One subsystem of AGORA2 Streptococcus mutans TCI 268, a genome-scale metabolic model of Streptococcus mutans TCI 268, version 2.01: 7 reactions and 2 genes.

reaction | equation | compartment | EC | gene rule | PMID
Ferrochelatase, Cytosol | Fe2+ + Protoporphyrin => 2 H+ + Protoheme | cytosol | - | KC3_RS0108905 | -
glutamate-1-semialdehyde aminotransferase | L-Glutamate 1-semialdehyde <=> 5-Amino-4-oxopentanoate | cytosol | 5.4.3.8 | - | -
Porphobilinogen Synthase | 2 5-Amino-4-oxopentanoate => 2 H2O + H+ + Porphobilinogen | cytosol | 4.2.1.24 | - | -
Hydroxymethylbilane Synthase | H2O + 4 Porphobilinogen => Hydroxymethylbilane + 4 Ammonium | cytosol | 2.5.1.61, 4.3.1.8 | - | -
Uroporphyrinogen-Iii Synthase | Hydroxymethylbilane => H2O + Uroporphyrinogen III | cytosol | 4.2.1.75 | - | -
Uroporphyrinogen Decarboxylase (Uroporphyrinogen Iii) | 4 H+ + Uroporphyrinogen III => 4 CO2 + Coproporphyrinogen III | cytosol | 4.1.1.37 | - | -
Coproporphyrinogen Oxidase (O2 Required) | Coproporphyrinogen III + 2 H+ + O2 => 2 CO2 + 2 H2O + Protoporphyrinogen IX | cytosol | 1.3.3.3 | KC3_RS0106155 | -

Subsystem: Heme synthesis